L-glutamate degradation II in an organism or community that the file does not name
Subsystem of GCA_000297775.1 (dienerlab/2026_strain_course), a genome-scale metabolic model of an organism or community that the file does not name. It holds 8 reactions and 3 genes.

1. L-Aspartate:2-oxoglutarate aminotransferase (rxn00260_c0), EC 2.6.1.1, 2.6.1.57, 2.6.1.27
   2-Oxoglutarate + L-Aspartate ⇌ Oxaloacetate + L-Glutamate  (cytosol)
   Genes: JH815513_1_412

2. L-Phenylalanine:2-oxoglutarate aminotransferase (rxn00493_c0), EC 2.6.1.1, 2.6.1.57, 2.6.1.27
   2-Oxoglutarate + L-Phenylalanine ⇌ L-Glutamate + Phenylpyruvate  (cytosol)
   Genes: JH815513_1_412

3. L-Tyrosine:2-oxoglutarate aminotransferase (rxn00527_c0), EC 2.6.1.1, 2.6.1.57, 2.6.1.27
   2-Oxoglutarate + L-Tyrosine ⇌ L-Glutamate + p-hydroxyphenylpyruvate  (cytosol)
   Genes: JH815513_1_412

4. L-Cysteine:2-oxoglutarate aminotransferase (rxn00647_c0), EC 2.6.1.1, 2.6.1.57, 2.6.1.27
   2-Oxoglutarate + L-Cysteine ⇌ L-Glutamate + Mercaptopyruvate  (cytosol)
   Genes: JH815513_1_412

5. L-Cysteate:2-oxoglutarate aminotransferase (rxn01757_c0), EC 2.6.1.1, 2.6.1.57, 2.6.1.27
   2-Oxoglutarate + L-Cysteate ⇌ L-Glutamate + 3-Sulfopyruvate  (cytosol)
   Genes: JH815513_1_412

6. 3-Sulfino-L-alanine:2-oxoglutarate aminotransferase (rxn01906_c0), EC 2.6.1.1, 2.6.1.57, 2.6.1.27
   2-Oxoglutarate + 3-Sulfinoalanine ⇌ L-Glutamate + 3-Sulfinopyruvate  (cytosol)
   Genes: JH815513_1_412

7. L-erythro-4-Hydroxyglutamate:2-oxoglutarate aminotransferase (rxn15507_c0), EC 2.6.1.1, 2.6.1.57, 2.6.1.27
   2-Oxoglutarate + (2S,4R)-2-amino-4-hydroxypentanedioate ⇌ L-Glutamate + (2R)-2-hydroxy-4-oxopentanedioate  (cytosol)
   Genes: JH815513_1_412

8. L-Aspartate ammonia-lyase (rxn00347_c0), EC 4.3.1.1
   L-Aspartate → NH3 + Fumarate  (cytosol)
   Genes: JH815515_1_257 or JH815513_1_303